One subsystem of Path2Models BMID000000140571, a genome-scale metabolic model of Runella slithyformis (strain ATCC 29530 / DSM 19594 / LMG 11500 / NCIMB 11436 / LSU 4): 38 reactions and 64 genes.
The model assigns no subsystems; reactions are grouped by the KEGG pathway of their KEGG reaction, so a group may be only a fragment of its pathway. Arrows are two-way because the pipeline did not curate directions.

1. ATP:L-aspartate 4-phosphotransferase, EC 2.7.2.4
   ATP + L-aspartate(1-) ⇌ 4-phosphonato-L-aspartic acid(2-) + ADP  (intracellular)
   Genes: Runsl_0408 or Runsl_1054 or MetaCyc_GHKZ_1064_MONOMER
   KEGG R00480

2. L-Aspartate-4-semialdehyde:NADP+ oxidoreductase (phosphorylating), EC 1.2.1.11
   H(+) + 4-phosphonato-L-aspartic acid(2-) + NADPH ⇌ L-aspartate 4-semialdehyde + NADP(+) + phosphate  (intracellular)
   Genes: Runsl_2821 or MetaCyc_GHKZ_2843_MONOMER
   KEGG R02291

3. L-Homoserine:NAD+ oxidoreductase, EC 1.1.1.3
   H(+) + NADH(2-) + L-aspartate 4-semialdehyde ⇌ L-homoserine zwitterion + NAD(+)  (intracellular)
   Genes: Runsl_0408
   KEGG R01773

4. ATP:L-homoserine O-phosphotransferase, EC 2.7.1.39
   H(+) + O-phosphonato-L-homoserine(2-) + ADP ⇌ ATP + L-homoserine zwitterion  (intracellular)
   Genes: Runsl_3038 or MetaCyc_GHKZ_3061_MONOMER
   KEGG R01771

5. L-homoserine:NADP+ oxidoreductase, EC 1.1.1.3
   H(+) + L-aspartate 4-semialdehyde + NADPH ⇌ L-homoserine zwitterion + NADP(+)  (intracellular)
   Genes: Runsl_0408 or MetaCyc_GHKZ_415_MONOMER
   KEGG R01775

6. R08558, EC 1.1.1.-, 1.1.1.1
   H(+) + betaine aldehyde + NADPH ⇌ NADP(+) + choline  (intracellular)
   Genes: Runsl_0615
   KEGG R08558

7. choline:acceptor 1-oxidoreductase, EC 1.1.99.1
   choline + an oxidized electron acceptor ⇌ AH2 + betaine aldehyde  (intracellular)
   Genes: Runsl_0615 or MetaCyc_GHKZ_621_MONOMER
   KEGG R01025

8. R08557, EC 1.1.1.-, 1.1.1.1, 1.1.99.1
   H(+) + NADH(2-) + betaine aldehyde ⇌ NAD(+) + choline  (intracellular)
   Genes: Runsl_0615
   KEGG R08557

9. 3-Phospho-D-glycerate:NAD+ 2-oxidoreductase, EC 1.1.1.95
   H(+) + NADH(2-) + 3-phospho-hydroxypyruvate ⇌ 3-phospho-D-glycerate + NAD(+)  (intracellular)
   Genes: Runsl_0073 or Runsl_5090 or MetaCyc_GHKZ_3637_MONOMER or MetaCyc_GHKZ_5132_MONOMER
   KEGG R01513

10. 2-Phospho-D-glycerate 2,3-phosphomutase, EC 5.4.2.1, 5.4.2.4
   3-phospho-D-glycerate ⇌ 2-phospho-D-glycerate  (intracellular)
   Genes: Runsl_1655 or Runsl_4546 or MetaCyc_GHKZ_1667_MONOMER or MetaCyc_GHKZ_1787_MONOMER or MetaCyc_GHKZ_5571_MONOMER or MetaCyc_GHKZ_4584_MONOMER
   KEGG R01518

11. ATP:(R)-glycerate 2-phosphotransferase, EC 2.7.1.165, 2.7.1.31
   H(+) + 2-phospho-D-glycerate + ADP ⇌ D-glycerate + ATP  (intracellular)
   Genes: MetaCyc_GHKZ_4912_MONOMER
   KEGG R08572

12. ATP:(R)-glycerate 3-phosphotransferase, EC 2.7.1.31
   H(+) + 3-phospho-D-glycerate + ADP ⇌ D-glycerate + ATP  (intracellular)
   Genes: Runsl_4870 or MetaCyc_GHKZ_4912_MONOMER
   KEGG R01514

13. dihydrolipoylprotein:NAD+ oxidoreductase, EC 1.8.1.4
   H(+) + NADH(2-) + lipoylprotein ⇌ dihydrolipoylprotein + NAD(+)  (intracellular)
   Genes: Runsl_1146 or Runsl_3005
   KEGG R03815

14. S-aminomethyldihydrolipoylprotein:(6S)-tetrahydrofolate aminomethyltransferase (ammonia-forming), EC 2.1.2.10
   NH4(+) + dihydrolipoylprotein + (6R)-5,10-methylenetetrahydrofolate ⇌ (6S)-5,6,7,8-tetrahydrofolate + S(8)-aminomethyldihydrolipoylprotein  (intracellular)
   Genes: Runsl_2299 or Runsl_1492
   KEGG R04125

15. glycine:lipoylprotein oxidoreductase (decarboxylating and acceptor-aminomethylating), EC 1.4.4.2
   CO(2) + S(8)-aminomethyldihydrolipoylprotein ⇌ glycine + lipoylprotein  (intracellular)
   Genes: Runsl_1398
   KEGG R03425

16. L-Allothreonine acetaldehyde-lyase, EC 4.1.2.48, 4.1.2.49, 4.1.2.5
   glycine + acetaldehyde ⇌ L-allothreonine zwitterion  (intracellular)
   Genes: Runsl_2651
   KEGG R06171

17. sarcosine:oxygen oxidoreductase (demethylating), EC 1.5.3.1
   H2O + sarcosine + dioxygen ⇌ hydrogen peroxide + glycine + formaldehyde  (intracellular)
   Genes: Runsl_5753 or MetaCyc_GHKZ_856_MONOMER
   KEGG R00610

18. sarcosine:electron-transfer flavoprotein oxidoreductase (demethylating), EC 1.5.8.3
   H2O + Electron-transferring flavoprotein + sarcosine ⇌ a reduced electron-transfer flavoprotein + glycine + formaldehyde  (intracellular)
   Genes: Runsl_5753
   KEGG R00611

19. 5,10-Methylenetetrahydrofolate:glycine hydroxymethyltransferase, EC 2.1.2.1
   (6R)-5,10-methylenetetrahydrofolate + H2O + glycine ⇌ L-serine + (6S)-5,6,7,8-tetrahydrofolate  (intracellular)
   Genes: Runsl_1492 or Runsl_2299 or MetaCyc_GHKZ_1504_MONOMER
   KEGG R00945

20. L-serine ammonia-lyase, EC 4.2.1.13, 4.3.1.15, 4.3.1.17, 4.3.1.19
   NH4(+) + pyruvate ⇌ L-serine  (intracellular)
   Genes: Runsl_0589 or Runsl_4231 or Runsl_0753 or Runsl_3290 or MetaCyc_GHKZ_595_MONOMER
   KEGG R00220

21. CDP-diacylglycerol:L-serine 3-phosphatidyltransferase, EC 2.7.8.8
   H(+) + CMP + 3-sn-phosphatidyl-L-serine ⇌ a CDP-diacylglycerol + L-serine  (intracellular)
   Genes: Runsl_3788 or MetaCyc_GHKZ_3817_MONOMER
   KEGG R01800

22. L-serine hydro-lyase [adding 1-C-(indol-3-yl)glycerol 3-phosphate; L-tryptophan and glyceraldehyde-3-phosphate-forming], EC 4.2.1.20
   H2O + D-glyceraldehyde 3-phosphate + L-tryptophan zwitterion ⇌ L-serine + (1S,2R)-1-C-(indol-3-yl)glycerol 3-phosphate(2-)  (intracellular)
   Genes: Runsl_0533 or Runsl_2517 or Runsl_4655 or MetaCyc_GHKZ_539_MONOMER or MetaCyc_GHKZ_2539_MONOMER or MetaCyc_GHKZ_4697_MONOMER
   KEGG R02722

23. L-Serine:glyoxylate aminotransferase, EC 2.6.1.45
   L-serine + glyoxylate ⇌ glycine + 3-hydroxypyruvate  (intracellular)
   Genes: Runsl_1492
   KEGG R00588

24. L-threonine acetaldehyde-lyase (glycine-forming), EC 4.1.2.48, 4.1.2.5
   glycine + acetaldehyde ⇌ L-threonine zwitterion  (intracellular)
   Genes: Runsl_2651 or MetaCyc_GHKZ_2673_MONOMER
   KEGG R00751

25. L-threonine ammonia-lyase (2-oxobutanoate-forming), EC 4.3.1.19
   NH4(+) + 2-oxobutanoate ⇌ L-threonine zwitterion  (intracellular)
   Genes: Runsl_0753 or Runsl_3290 or MetaCyc_GHKZ_595_MONOMER or MetaCyc_GHKZ_760_MONOMER
   KEGG R00996

26. O-phospho-L-homoserine phosphate-lyase (adding water;L-threonine-forming), EC 4.2.3.1, 4.2.99.2
   O-phosphonato-L-homoserine(2-) + H2O ⇌ L-threonine zwitterion + phosphate  (intracellular)
   Genes: Runsl_0196 or MetaCyc_GHKZ_196_MONOMER
   KEGG R01466

27. L-threonine:NAD+ oxidoreductase, EC 1.1.1.103
   2 H(+) + NADH(2-) + L-2-amino-3-oxobutanoate ⇌ L-threonine zwitterion + NAD(+)  (intracellular)
   Genes: MetaCyc_GHKZ_5146_MONOMER
   KEGG R01465

28. p-cumic alcohol:NAD+ oxidoreductase, EC 1.2.1.3, 1.2.1.8
   H2O + betaine aldehyde + NAD(+) ⇌ 2 H(+) + NADH(2-) + betaine  (intracellular)
   Genes: MetaCyc_GHKZ_448_MONOMER
   KEGG R02565

29. Trimethylaminoacetate:L-homosysteine S-methyltransferase, EC 2.1.1.5
   homocysteine zwitterion + betaine ⇌ N,N-dimethylglycine zwitterion + L-methionine zwitterion  (intracellular)
   Genes: Runsl_0507 or Runsl_4794 or Runsl_5296
   KEGG R02821

30. Acetyl-CoA:glycine C-acetyltransferase, EC 2.3.1.29, 2.3.1.37
   H(+) + CoA + L-2-amino-3-oxobutanoate ⇌ acetyl-CoA(4-) + glycine  (intracellular)
   Genes: Runsl_1734 or Runsl_5105 or MetaCyc_GHKZ_892_MONOMER or MetaCyc_GHKZ_1752_MONOMER or MetaCyc_GHKZ_5147_MONOMER
   KEGG R00371

31. O-phospho-L-serine phosphohydrolase, EC 3.1.3.2, 3.1.3.26, 3.1.3.3, 3.1.3.8
   H2O + O-phospho-L-serine ⇌ L-serine + phosphate  (intracellular)
   KEGG R00582

32. serine racemase, EC 5.1.1.10, 5.1.1.18
   L-serine ⇌ D-serine zwitterion  (intracellular)
   Genes: MetaCyc_GHKZ_3314_MONOMER
   KEGG R00589

33. D-serine ammonia-lyase, EC 4.3.1.18
   NH4(+) + pyruvate ⇌ D-serine zwitterion  (intracellular)
   Genes: MetaCyc_GHKZ_3314_MONOMER
   KEGG R00221

34. 3-Phosphoserine:2-oxoglutarate aminotransferase, EC 2.6.1.52
   2-oxoglutarate + O-phospho-L-serine ⇌ 3-phospho-hydroxypyruvate + L-glutamate  (intracellular)
   Genes: Runsl_2116 or Runsl_5622 or MetaCyc_GHKZ_2138_MONOMER
   KEGG R04173

35. L-2,4-diaminobutanoate carboxy-lyase, EC 4.1.1.86
   H(+) + L-2,4-diazaniumylbutyrate ⇌ CO(2) + propane-1,3-diamine  (intracellular)
   Genes: MetaCyc_GHKZ_569_MONOMER
   KEGG R07650

36. Creatine amidinohydrolase, EC 3.5.3.3
   H2O + creatine zwitterion ⇌ urea + sarcosine  (intracellular)
   KEGG R01566

37. L-cystathionine cysteine-lyase (deaminating; 2-oxobutanoate-forming), EC 4.4.1.1
   H2O + L-cystathionine dizwitterion ⇌ NH4(+) + 2-oxobutanoate + L-cysteine zwitterion  (intracellular)
   Genes: MetaCyc_GHKZ_4359_MONOMER
   KEGG R01001

38. aminoacetone:oxygen oxidoreductase(deaminating), EC 1.4.3.21, 1.4.3.4
   NH4(+) + hydrogen peroxide + methylglyoxal ⇌ ammonioacetone + H2O + dioxygen  (intracellular)
   KEGG R02529

Genes: Runsl_1655, Runsl_4546, MetaCyc_GHKZ_1667_MONOMER, MetaCyc_GHKZ_1787_MONOMER, MetaCyc_GHKZ_5571_MONOMER, MetaCyc_GHKZ_4584_MONOMER, Runsl_0615, MetaCyc_GHKZ_621_MONOMER, Runsl_4870, MetaCyc_GHKZ_4912_MONOMER, Runsl_0073, Runsl_5090, MetaCyc_GHKZ_3637_MONOMER, MetaCyc_GHKZ_5132_MONOMER, Runsl_2651, Runsl_0408, Runsl_1054, MetaCyc_GHKZ_1064_MONOMER, Runsl_2116, Runsl_5622, MetaCyc_GHKZ_2138_MONOMER, Runsl_5753, MetaCyc_GHKZ_856_MONOMER, Runsl_1492, Runsl_2299, MetaCyc_GHKZ_1504_MONOMER, Runsl_0753, Runsl_3290, MetaCyc_GHKZ_595_MONOMER, MetaCyc_GHKZ_760_MONOMER, MetaCyc_GHKZ_2673_MONOMER, Runsl_0196, MetaCyc_GHKZ_196_MONOMER, Runsl_1734, Runsl_5105, MetaCyc_GHKZ_892_MONOMER, MetaCyc_GHKZ_1752_MONOMER, MetaCyc_GHKZ_5147_MONOMER, Runsl_2821, MetaCyc_GHKZ_2843_MONOMER, Runsl_0589, Runsl_4231, Runsl_3038, MetaCyc_GHKZ_3061_MONOMER, Runsl_1398, MetaCyc_GHKZ_415_MONOMER, Runsl_1146, Runsl_3005, Runsl_3788, MetaCyc_GHKZ_3817_MONOMER, Runsl_0533, Runsl_2517, Runsl_4655, MetaCyc_GHKZ_539_MONOMER, MetaCyc_GHKZ_2539_MONOMER, MetaCyc_GHKZ_4697_MONOMER, Runsl_0507, Runsl_4794, Runsl_5296, MetaCyc_GHKZ_5146_MONOMER, MetaCyc_GHKZ_569_MONOMER, MetaCyc_GHKZ_448_MONOMER, MetaCyc_GHKZ_3314_MONOMER, MetaCyc_GHKZ_4359_MONOMER

Subsystem: Glycine, serine and threonine metabolism